Heme synthesis in Clostridium botulinum Bf
Subsystem of AGORA2 Clostridium botulinum Bf, a genome-scale metabolic model of Clostridium botulinum Bf, version 2.01. It holds 7 reactions and 4 genes.

1. Ferrochelatase, Cytosol
   Fe2+ + Protoporphyrin → 2 H+ + Protoheme  (cytosol)

2. glutamate-1-semialdehyde aminotransferase, EC 5.4.3.8
   L-Glutamate 1-semialdehyde ⇌ 5-Amino-4-oxopentanoate  (cytosol)

3. Porphobilinogen Synthase, EC 4.2.1.24
   2 5-Amino-4-oxopentanoate → 2 H2O + H+ + Porphobilinogen  (cytosol)
   Genes: g.1519.peg.402

4. Hydroxymethylbilane Synthase, EC 2.5.1.61, 4.3.1.8
   H2O + 4 Porphobilinogen → Hydroxymethylbilane + 4 Ammonium  (cytosol)
   Genes: g.1519.peg.126

5. Uroporphyrinogen-Iii Synthase, EC 4.2.1.75
   Hydroxymethylbilane → H2O + Uroporphyrinogen III  (cytosol)
   Genes: g.1519.peg.85

6. Uroporphyrinogen Decarboxylase (Uroporphyrinogen Iii), EC 4.1.1.37
   4 H+ + Uroporphyrinogen III → 4 CO2 + Coproporphyrinogen III  (cytosol)

7. Coproporphyrinogen Oxidase (O2 Required), EC 1.3.3.3
   Coproporphyrinogen III + 2 H+ + O2 → 2 CO2 + 2 H2O + Protoporphyrinogen IX  (cytosol)
   Genes: g.1519.peg.3051